Pyrimidine metabolism in Clostridium sp. CAG:508
Subsystem of 1262815.0 (lanl/friendlyNets), a genome-scale metabolic model of Clostridium sp. CAG:508. It holds 31 reactions and 14 genes.
The model file names no subsystems; reactions are grouped by the subsystem or pathway that their identifiers have in BiGG, VMH, KEGG or MetaCyc, so a group may be only a fragment of its pathway.

reaction | equation | compartment | EC | gene rule | PMID
rxn00364_c0: ATP:CMP phosphotransferase | ATP + CMP + H+ <=> ADP + CDP | cytosol | 2.7.4.14, 2.7.4.25 | CDC31953.1 | -
rxn06076_c0: 2'-Deoxycytidine diphosphate:oxidized-thioredoxin 2'-oxidoreductase | CDP + trdrd => H2O + dCDP + trdox | cytosol | 1.17.4.1 | - | -
rxn01219_c0: ATP:dCMP phosphotransferase | dCMP + ATP + H+ <=> dCDP + ADP | cytosol | 2.7.4.14, 2.7.4.25 | CDC31953.1 | -
rxn01705_c0: dCTP:cytidine 5'-phosphotransferase | dCTP + Cytidine <=> CMP + H+ + dCDP | cytosol | 2.7.1.48 | CDC30839.1 | -
rxn01674_c0: dCTP:uridine 5'-phosphotransferase | Uridine + dCTP <=> H+ + UMP + dCDP | cytosol | 2.7.1.48 | CDC30839.1 | -
rxn01129_c0: dATP:uridine 5'-phosphotransferase | dATP + Uridine <=> UMP + dADP + H+ | cytosol | 2.7.1.48 | CDC30839.1 | -
rxn01370_c0: dGTP:uridine 5'-phosphotransferase | dGTP + Uridine <=> H+ + UMP + dGDP | cytosol | 2.7.1.48 | CDC30839.1 | -
rxn00119_c0: ATP:UMP phosphotransferase | ATP + H+ + UMP <=> ADP + UDP | cytosol | 2.7.4.14, 2.7.4.22, 2.7.4.4 | CDC31606.1 | -
rxn01679_c0: dUTP:uridine 5'-phosphotransferase | Uridine + dUTP <=> H+ + UMP + dUDP | cytosol | 2.7.1.48 | CDC30839.1 | -
rxn01706_c0: dUTP:cytidine 5'-phosphotransferase | dUTP + Cytidine <=> dUDP + CMP + H+ | cytosol | 2.7.1.48 | CDC30839.1 | -
rxn01510_c0: dGTP:cytidine 5'-phosphotransferase | dGTP + Cytidine <=> CMP + H+ + dGDP | cytosol | 2.7.1.48 | CDC30839.1 | -
rxn01128_c0: dATP:cytidine 5'-phosphotransferase | dATP + Cytidine <=> CMP + H+ + dADP | cytosol | 2.7.1.48 | CDC30839.1 | -
rxn05289_c0: NADPH:oxidized-thioredoxin oxidoreductase | NADPH + H+ + trdox <=> NADP + trdrd | cytosol | 1.6.4.5, 1.8.1.9 | CDC31792.1 | -
rxn05235_c0: 2'-Deoxyuridine 5'-triphosphate:oxydized-thioredoxin 2'-oxidoreductase | trdrd + CTP => trdox + H2O + dCTP | cytosol | 1.17.4.2 | CDC31255.1 or CDC31693.1 | -
rxn05236_c0: 2'-Deoxyuridine 5'-triphosphate:oxydized-thioredoxin 2'-oxidoreductase | UTP + trdrd => H2O + dUTP + trdox | cytosol | 1.17.4.2 | CDC31255.1 or CDC31693.1 | -
rxn01519_c0: dUTP nucleotidohydrolase | H2O + dUTP => PPi + 2 H+ + dUMP | cytosol | 3.6.1.19, 3.6.1.23 | CDC31373.1 | -
rxn01520_c0: 5,10-Methylenetetrahydrofolate:dUMP C-methyltransferase | 5-10-Methylenetetrahydrofolate + dUMP => dTMP + Dihydrofolate | cytosol | 2.1.1.45 | CDC31787.1 | -
rxn00409_c0: ATP:CDP phosphotransferase | ATP + CDP => ADP + CTP | cytosol | 2.7.4.6 | - | -
rxn01217_c0: dCMP aminohydrolase | H2O + H+ + dCMP => NH3 + dUMP | cytosol | 3.5.4.12 | CDC31986.1 | -
rxn01516_c0: dTTP:uridine 5'-phosphotransferase | TTP + Uridine => dTDP + H+ + UMP | cytosol | 2.7.1.48 | CDC30839.1 | -
rxn01146_c0: thymidine:phosphate deoxy-alpha-D-ribosyltransferase | Thymidine + Phosphate <=> Thymine + deoxyribose-1-phosphate | cytosol | 2.4.2.2, 2.4.2.4 | CDC31049.1 | -
rxn01799_c0: deoxyuridine:orthophosphate 2-deoxy-D-ribosyltransferase | Deoxyuridine + Phosphate <=> Uracil + deoxyribose-1-phosphate | cytosol | 2.4.2.1, 2.4.2.23, 2.4.2.3 | CDC31049.1 or CDC31380.1 | -
rxn00711_c0: UMP:diphosphate phospho-alpha-D-ribosyltransferase | Uracil + PRPP => PPi + H+ + UMP | cytosol | 2.4.2.9 | CDC31934.1 | -
rxn01366_c0: Uridine:phosphate alpha-D-ribosyltransferase | Phosphate + Uridine <=> Uracil + Ribose 1-phosphate | cytosol | 2.4.2.2, 2.4.2.3 | CDC31049.1 | -
rxn01648_c0: Cytidine:orthophosphate alpha-D-ribosyltransferase | Phosphate + Cytidine <=> Cytosine + Ribose 1-phosphate | cytosol | 2.4.2.2 | CDC31049.1 | -
rxn01515_c0: dTTP:cytidine 5'-phosphotransferase | TTP + Cytidine => CMP + H+ + dTDP | cytosol | 2.7.1.48 | CDC30839.1 | -
rxn00714_c0: P1,P4-bis(5'-uridyl)-tetraphosphate uridylohydrolase | UppppU + H2O => UTP + H+ + UMP | cytosol | 3.6.1.17 | CDC31345.1 | -
rxn00712_c0: UTP:uridine 5'-phosphotransferase | UTP + Uridine => UDP + H+ + UMP | cytosol | 2.7.1.48 | CDC30839.1 | -
rxn00412_c0: UTP:L-glutamine amido-ligase (ADP-forming) | H2O + ATP + L-Glutamine + UTP => ADP + Phosphate + L-Glutamate + CTP + 2 H+ | cytosol | 6.3.4.2 | CDC31340.1 | -
rxn00410_c0: UTP:ammonia ligase(ADP-forming) | ATP + NH3 + UTP => ADP + Phosphate + CTP + 2 H+ | cytosol | 6.3.4.2 | CDC31340.1 | -
rxn00117_c0: ATP:UDP phosphotransferase | ATP + UDP => ADP + UTP | cytosol | 2.7.4.6 | - | -